Glycine, serine, alanine, and threonine metabolism in Enterococcus faecalis B939
Subsystem of AGORA2 Enterococcus faecalis B939, a genome-scale metabolic model of Enterococcus faecalis B939, version 2.01. It holds 10 reactions and 8 genes.

reaction | equation | compartment | EC | gene rule | PMID
aspartate kinase, irreversible | L-aspartate + ATP => 4-Phospho-L-aspartate + ADP | cytosol | - | 1157367.3.353.peg | -
aspartate-semialdehyde dehydrogenase | L-Aspartate 4-semialdehyde + Nicotinamide adenine dinucleotide phosphate + hydrogenphosphate <=> 4-Phospho-L-aspartate + proton + Nicotinamide adenine dinucleotide phosphate - reduced | cytosol | 1.2.1.11 | 1157367.3.1127_2.peg | -
glycine cleavage complex | S-Aminomethyldihydrolipoylprotein + 5,6,7,8-Tetrahydrofolate => Dihydrolipolprotein + 5,10-Methylenetetrahydrofolate + Ammonium | cytosol | 2.1.2.10 | unknown gene and SC3_RS17560 | -
glycine-cleavage complex | Dihydrolipolprotein + Nicotinamide adenine dinucleotide => proton + Lipoylprotein + Nicotinamide adenine dinucleotide - reduced | cytosol | 1.8.1.4 | (SC3_RS17560 and unknown genes and SC3_RS17560 and unknown gene) | -
Glycine Hydroxymethyltransferase, Reversible | L-serine + 5,6,7,8-Tetrahydrofolate <=> Glycine + Water + 5,10-Methylenetetrahydrofolate | cytosol | 2.1.2.1 | 1157367.3.2338.peg | -
homoserine dehydrogenase (NADH) | L-homoserine + Nicotinamide adenine dinucleotide <=> L-Aspartate 4-semialdehyde + proton + Nicotinamide adenine dinucleotide - reduced | cytosol | 1.1.1.3 | 1157367.3.2249.peg | -
homoserine dehydrogenase (NADPH) | L-homoserine + Nicotinamide adenine dinucleotide phosphate <=> L-Aspartate 4-semialdehyde + proton + Nicotinamide adenine dinucleotide phosphate - reduced | cytosol | 1.1.1.3 | 1157367.3.2249.peg | -
homoserine kinase | ATP + L-homoserine => ADP + proton + O-phosphonato-L-homoserine(2-) | cytosol | 2.7.1.39 | 1157367.3.2247_6.peg | -
Threonine Synthase | Water + O-phosphonato-L-homoserine(2-) => hydrogenphosphate + L-threonine | cytosol | 4.2.3.1 | 1157367.3.2248.peg | -
serine-pyruvate aminotransferase | Pyruvate + L-serine <=> L-alanine + 3-hydroxypyruvate | cytosol | 2.6.1.51 | SC3_RS05600 and SC3_RS05600 | -

Genes: 1157367.3.1127_2.peg, 1157367.3.353.peg, SC3_RS17560, 1157367.3.2338.peg, 1157367.3.2249.peg, 1157367.3.2247_6.peg, SC3_RS05600, 1157367.3.2248.peg